One subsystem of Ramlibacter (asaldivar93/cobra), a genome-scale metabolic model of an organism or community that the file does not name: 125 reactions and 275 genes.
The model file names no subsystems; reactions are grouped by the subsystem or pathway that their identifiers have in BiGG, VMH, KEGG or MetaCyc, so a group may be only a fragment of its pathway.

- 2 Nitric oxide [periplasm] -> Nitrogen [periplasm] + O2 [cytosol]. _RXN_11489_Raer, no gene assigned. Closed in the default model.
- NITROGEN-MOLECULE [extracellular] <-> Nitrogen [periplasm]. _EX_NITROGEN_MOLECULE_Raer, no gene assigned.
- C6 [cytosol] <-> CPD-17927 [periplasm] + Di trans poly cis Undecaprenyl diphosphate [periplasm]. _RXN_16650_Raer, encoded by EG10748 or EG10605 or G7322 or G7668.
- Ubiquinone [intramembrane] + 2 Hydroxidodioxidosulfidosulfate(1-) [cytosol] -> Tetrathionate [cytosol] + Ubiquinol [intramembrane]. _1852_RXN_Raer, encoded by G-9553 or G-9552.
- (S)-Dihydroorotate [cytosol] + Ubiquinone [intramembrane] <-> Ubiquinol [intramembrane] + Orotate [cytosol]. _DIHYDROOROTATE_DEHYDROGENASE_RXN_Raer, encoded by EG10807 or AT5G23300.
- L-Lactate [cytosol] + Ubiquinone [intramembrane] -> Ubiquinol [intramembrane] + Pyruvate [cytosol]. _L_LACTDEHYDROGFMN_RXN_Raer, encoded by EG11963.
- PYRUVATE [extracellular] <-> Pyruvate [cytosol]. _EX_PYRUVATE_Raer, no gene assigned.
- D-Lactate [cytosol] + Ubiquinone [intramembrane] -> Ubiquinol [intramembrane] + Pyruvate [cytosol]. _RXN_20917_Raer, no gene assigned.
- D-Glucose [cytosol] + Ubiquinone [intramembrane] <-> Ubiquinol [intramembrane] + D Glucono 1 5 lactone [cytosol]. _RXN0_6373_Raer, encoded by EG10369.
- Ubiquinone [intramembrane] + ETF-Reduced [cytosol] <-> Ubiquinol [intramembrane] + ETF-Oxidized [cytosol] + PROTON cy [cytosol]. _RXN66_550_Raer, encoded by HS10326.
- NADH [cytosol] + PROTON cy [cytosol] + a ( 2-trans-11-cis)-octadeca-2,11-dienoyl-[acyl-carrier protein] [cytosol] <-> Cis-octadec-11-enoyl-[acyl-carrier protein] (n-C18:1) [periplasm] + NAD+ [cytosol]. _RXN_9558_Raer, encoded by EG11528.
- Nicotinate [cytosol] + 2 Cytochromes-C-Oxidized [periplasm] + H2O [cytosol] <-> 6-Hydroxynicotinate [cytosol] + 2 PROTON cy [cytosol] + 2 a reduced c-type cytochrome [periplasm]. _NICOTINATE_DEHYDROGENASE_RXN_Raer, encoded by G1G01-4212 or G1G01-4213.
- 8 PROTON cy [cytosol] + O2 [cytosol] + 4 a reduced c-type cytochrome [periplasm] -> 4 PROTON pe [periplasm] + 2 H2O [cytosol] + 4 Cytochromes-C-Oxidized [periplasm]. _CYTOCHROME_C_OXIDASE_RXN_Raer, encoded by G-80517 or G-80518 or G-80513 or G-80514 or G-80515 or G-80516 or AT4G37830 or AT2G47380 or AT3G15640 or AT1G80230 or ATMG00730 or ATMG00160 or ATMG01360 or Q0045 or Q0250 or Q0275 or YGL187C or YNL052W or YHR051W or YMR256C or YLR395C or YDL067C or YLR038C or YGL191W or BSU14920 or BSU14910 or BSU14900 or BSU14890 or HS00026 or HS00027 or HS00028 or HS05494 or HS11312 or HS06090 or HS03462 or HS05010 or HS09158 or HS03606 or HS05498 or HS05077 or HS11040 or HS08711 or G-12464 or G-12465 or G-12466.
- 2 Cytochromes-C-Oxidized [periplasm] + Methanol [periplasm] -> 2 a reduced c-type cytochrome [periplasm] + Formaldehyde [cytosol] + 2 PROTON cy [cytosol]. _RXN_2861_Raer, encoded by G-2982 or G-2981 or G-2984 or G-2983 or G-2988 or G-2987.
- Methane [periplasm] + NADH [cytosol] + O2 [cytosol] + PROTON cy [cytosol] -> Methanol [cytosol] + NAD+ [cytosol] + H2O [cytosol]. _METHANE_MONOOXYGENASE_RXN_Raer, encoded by G-2923 or G-2922 or G-2921 or G-2924 or G-2925 or G-2926 or G-2932 or G-2931 or G-2930 or G-2929 or G-2928 or G-2927. Closed in the default model.
- 3'-phosphoadenosine 5'-{3-[(3R)-4-({3-[(2-{[(2E)-4-carboxybut-2-enoyl]sulfanyl}ethyl)amino]-3-oxopropyl}amino)-3-hydroxy-2,2-dimethyl-4-oxobutyl] dihydrogen diphosphate} [cytosol] + PROTON cy [cytosol] + Sodium [cytosol] -> CO2 [cytosol] + Crotonoyl-CoA [cytosol] + Sodium [periplasm]. _RXN_19739_Raer, encoded by G-637 or G-636 or G-635 or G-634.
- Ubiquinone [intramembrane] + NADH [cytosol] + 5 PROTON cy [cytosol] <-> NAD+ [cytosol] + Ubiquinol [intramembrane] + 4 PROTON pe [periplasm]. _NADH_DEHYDROG_A_RXN_Raer, encoded by AT4G20150 or AT2G31490 or AT2G27730 or AT2G42310 or AT3G57785 or AT5G63510 or AT3G48680 or AT1G47260 or AT5G66510 or AT3G47930 or ATMG00516 or ATMG01120 or ATMG00665 or ATMG00513 or ATMG00060 or ATMG00510 or AT1G49140 or ATMG00070 or AT5G52840 or AT3G08610 or AT2G47690 or AT4G16450 or AT2G02050 or AT3G12260 or AT3G03100 or AT2G33220 or AT5G67590 or AT5G11770 or AT1G79010 or AT4G02580 or AT2G20360 or AT5G08530 or AT5G37510 or SYNPCC7942_1743 or SYNPCC7942_1344 or SYNPCC7942_1182 or SYNPCC7942_1181 or SYNPCC7942_1982 or SYNPCC7942_2234 or SYNPCC7942_0413 or SYNPCC7942_1345 or SYNPCC7942_1346 or SYNPCC7942_1180 or SYNPCC7942_1415 or SYNPCC7942_1343 or SYNPCC7942_1976 or SYNPCC7942_1977 or SYNPCC7942_2092 or SYNPCC7942_2091 or SYNPCC7942_2093 or SYNPCC7942_2094 or HS08459 or HS11253 or HS09641 or HS03332 or HS03864 or HS07258 or HS09799 or HS09048 or G66-32694 or HS08339 or HS00422 or HS00036 or HS00035 or HS00034 or HS00033 or HS00032 or HS00031 or HS00030 or HS00112 or HS05364 or HS03370 or HS16402 or HS05385 or HS06589 or HS04297 or HS09632 or HS00037 or HS05206 or G66-33023 or HS10204 or HS05539 or HS04875 or HS14193 or HS06786 or HS07466 or HS09335 or HS01908 or HS09208 or HS06175 or HS00843 or HS04271 or HS01679 or HS09306 or HS03223 or HS07729 or EG12083 or EG12084 or EG12086 or EG11774 or EG12087 or EG12089 or EG12093 or EG11773 or EG12092 or EG12091 or EG12090 or EG12088 or EG12082.
- ADP [cytosol] + Phosphate [cytosol] + 4 PROTON pe [periplasm] -> ATP [cytosol] + H2O [cytosol] + 3 PROTON cy [cytosol]. _ATP_cy_syn_Raer, no gene assigned.
- PROTON pe [periplasm] + N-(N-acetyl-4-O-(2-(acetylamino)-2-deoxy-beta-D-glucopyranosyl)-1,6-anhydro-beta-muramoyl)-L-alanyl-D-gamma-glutamyl-(6R)-6-carboxy-L-lysyl-D-alanine [periplasm] <-> PROTON cy [cytosol] + N-(N-acetyl-4-O-(2-(acetylamino)-2-deoxy-beta-D-glucopyranosyl)-1,6-anhydro-beta-muramoyl)-L-alanyl-D-gamma-glutamyl-(6R)-6-carboxy-L-lysyl-D-alanine [cytosol]. _TRANS_RXN0_226_Raer, encoded by EG12183.
- PROTON pe [periplasm] + Phosphate [extracellular] -> PROTON cy [cytosol] + Phosphate [cytosol]. _EX_Pi_Raer, no gene assigned.
- Fe2+ [extracellular] + PROTON pe [periplasm] -> Fe2+ [cytosol] + PROTON cy [cytosol]. _EX_FE_2_Raer, no gene assigned.
- Sodium [extracellular] + PROTON pe [periplasm] -> Sodium [cytosol] + PROTON cy [cytosol]. _EX_NA__Raer, no gene assigned.
- Magnesium [extracellular] + PROTON pe [periplasm] -> Magnesium [cytosol] + PROTON cy [cytosol]. _EX_MG_2_Raer, no gene assigned.
- Co2+ [extracellular] + PROTON pe [periplasm] -> Co2+ [cytosol] + PROTON cy [cytosol]. _EX_CO_2_Raer, no gene assigned.
- Chloride [extracellular] + PROTON pe [periplasm] -> Chloride [cytosol] + PROTON cy [cytosol]. _EX_CL__Raer, no gene assigned.
- 2 Cytochromes-C-Oxidized [periplasm] + Sulfite [cytosol] + H2O [cytosol] -> 2 a reduced c-type cytochrome [periplasm] + 2 PROTON cy [cytosol] + Sulfate [cytosol]. _SULFITE_DEHYDROGENASE_RXN_Raer, encoded by G-9518 or G-9517.
- Hydroxylamine [cytosol] + H2O [cytosol] + 4 Cytochromes-C-Oxidized [periplasm] -> 4 a reduced c-type cytochrome [periplasm] + 5 PROTON cy [cytosol] + Nitrite [cytosol]. _HAONITRO_RXN_Raer, encoded by G-17991 or G-3842 or G-3841 or G-15259 or G-15258 or G-2864.
- Nitrate [periplasm] + Nitrite [cytosol] <-> Nitrate [cytosol] + Nitrite [periplasm]. _TRANS_RXN0_239_Raer, encoded by EG10642 or EG12153.
- Nitrate [cytosol] + Ubiquinol [intramembrane] -> Ubiquinone [intramembrane] + Nitrite [cytosol] + H2O [cytosol]. _RXN_11236_Raer, encoded by G-252 or G-251 or G-10240. Closed in the default model.
- 2 Cytochromes-C-Oxidized [periplasm] + Ubiquinol [intramembrane] -> Ubiquinone [intramembrane] + 2 a reduced c-type cytochrome [periplasm] + 4 PROTON pe [periplasm]. _11022_RXN_Raer, encoded by GQT-5779 or GQT-5777 or GQT-5778 or GQT-5776 or AT3G02090 or AT1G51980 or AT5G13430 or AT3G27240 or ATMG00220 or G-15262 or G3O-31243 or HS00029 or HS11349 or HS09867 or HS00277 or HS06753 or HS10708 or HS08128 or HS09077 or HS15855 or HS05111.
- Methane [extracellular] <-> Methane [periplasm]. _EX_CH4_Raer, no gene assigned.
- Methane [periplasm] + Ubiquinol [intramembrane] + O2 [cytosol] -> Ubiquinone [intramembrane] + Methanol [periplasm] + H2O [periplasm]. _RXN_12219_Raer, encoded by G-2941 or G-2943 or G-2945. Closed in the default model.
- Methanol [periplasm] -> Methanol [cytosol]. _EX_METOH_1_Raer, no gene assigned. Closed in the default model.
- Methanol [extracellular] -> Methanol [periplasm]. _EX_METOH_Raer, no gene assigned. Closed in the default model.
- O2 [extracellular] <-> O2 [cytosol]. _EX_O2_Raer, no gene assigned.
- Nitrate [extracellular] <-> Nitrate [periplasm]. _EX_NO3_1_Raer, no gene assigned.
- Nitrate [periplasm] + ATP [cytosol] + H2O [cytosol] -> Nitrate [cytosol] + ADP [cytosol] + Phosphate [cytosol] + PROTON cy [cytosol]. _EX_NO3_Raer, no gene assigned.
- Sulfate [extracellular] + ATP [cytosol] + H2O [cytosol] -> Sulfate [cytosol] + ADP [cytosol] + Phosphate [cytosol] + PROTON cy [cytosol]. _EX_SO4_Raer, no gene assigned.
- D-Alanine [periplasm] <-> D-Alanine [cytosol]. _DALA_Raer, no gene assigned.
- cyclodextrin [extracellular] <-> cyclodextrin [cytosol]. _starch_Raer, no gene assigned.
- Hpr-pi-phospho-L-histidines [cytosol] + Galactitol [periplasm] -> Galactitol 1-phosphate [cytosol] + Hpr-Histidine [cytosol]. _TRANS_RXN_161_Raer, encoded by EG12414 or EG12415 or EG12416.
- Teichoic-P-Gro-Glc [cytosol] + ATP [cytosol] + H2O [cytosol] -> Teichoic-P-Gro-Glc [periplasm] + ADP [cytosol] + Phosphate [cytosol] + PROTON cy [cytosol]. _RXN_18028_Raer, encoded by BSU35710 or BSU35700.
- 1-Phosphatidyl-2-O-D-Ala-Glycerol [periplasm] + Teichoic-P-Gro-Glc [periplasm] <-> 4-O-[{2-D-alanyl-(2R)-glycerophospho}n-((2R)-glycerylphospho)]-N-acetyl-beta-D-mannosaminyl-(1->4)-N-acetyl-alpha-D-glucosaminyl-diphospho-ditrans,octacis-undecaprenol [periplasm] + 1,2-diacyl-sn-glycero-3-phospho-(1'-sn-glycerol) [cytosol]. _6_3_2_16_RXN_Raer, encoded by BSU38510.
- C6 [cytosol] + 4-O-[{2-D-alanyl-(2R)-glycerophospho}n-((2R)-glycerylphospho)]-N-acetyl-beta-D-mannosaminyl-(1->4)-N-acetyl-alpha-D-glucosaminyl-diphospho-ditrans,octacis-undecaprenol [periplasm] + H2O [periplasm] -> (2Z,6Z,10Z,14Z,18Z,22Z,26Z,30Z,34E,38E)-3,7,11,15,19,23,27,31,35,39,43-undecamethyltetratetraconta-2,6,10,14,18,22,26,30,34,38,42-undecaen-1-yl phosphate [cytosol] + Gro-P-Teichoic-peptidoglycan [periplasm] + 2 PROTON pe [periplasm] + Di trans poly cis Undecaprenyl diphosphate [periplasm]. _TEICHOICSYN8_RXN_Raer, encoded by BSU35840 or BSU35650 or BSU35520.
- D-Ala-DltC [cytosol] + 1,2-diacyl-sn-glycero-3-phospho-(1'-sn-glycerol) [cytosol] -> 1-Phosphatidyl-2-O-D-Ala-Glycerol [periplasm] + D-alanine-carrier-protein [cytosol]. _RXN_18013_Raer, encoded by G-44675 or BSU38530 or G-44692 or G-44722.
- ATP [cytosol] + CPD1G-1354 [cytosol] + H2O [cytosol] -> ADP [cytosol] + CPD1G-1354 [periplasm] + Phosphate [cytosol] + PROTON cy [cytosol]. _RXN1G_474_Raer, encoded by G185E-5445.
- ATP [cytosol] + CPD1G-1353 [cytosol] + H2O [cytosol] -> ADP [cytosol] + CPD1G-1353 [periplasm] + Phosphate [cytosol] + PROTON cy [cytosol]. _RXN1G_473_Raer, encoded by G185E-5445.
- ATP [cytosol] + CPD1G-1346 [cytosol] + H2O [cytosol] -> ADP [cytosol] + CPD1G-1346 [periplasm] + Phosphate [cytosol] + PROTON cy [cytosol]. _RXN1G_472_Raer, encoded by G185E-5445.
- ATP [cytosol] + CPD1G-1345 [cytosol] + H2O [cytosol] -> ADP [cytosol] + CPD1G-1345 [periplasm] + Phosphate [cytosol] + PROTON cy [cytosol]. _RXN1G_470_Raer, encoded by G185E-5445.
- ATP [cytosol] + CPD1G-1344 [cytosol] + H2O [cytosol] -> ADP [cytosol] + CPD1G-1344 [periplasm] + Phosphate [cytosol] + PROTON cy [cytosol]. _RXN1G_137_Raer, encoded by G185E-5445.
- L-ALPHA-ALANINE [extracellular] <-> L-Alanine [cytosol]. _EX_L_ALPHA_ALANINE_Raer, no gene assigned.
- ARG [extracellular] <-> L-Arginine [cytosol]. _EX_ARG_Raer, no gene assigned.
- ASN [extracellular] <-> L-Asparagine [cytosol]. _EX_ASN_Raer, no gene assigned.
- L-ASPARTATE [extracellular] <-> 1-deoxy-1-(N6-lysino)-D-fructose [cytosol]. _EX_L_ASPARTATE_Raer, no gene assigned.
- CYS [extracellular] <-> L-Cysteine [cytosol]. _EX_CYS_Raer, no gene assigned.
- GLT [extracellular] <-> L-Glutamate [cytosol]. _EX_GLT_Raer, no gene assigned.
- GLN [extracellular] <-> L-Glutamine [cytosol]. _EX_GLN_Raer, no gene assigned.
- HIS [extracellular] <-> L-Histidine [cytosol]. _EX_HIS_Raer, no gene assigned.
- GLY [extracellular] <-> Glycine [cytosol]. _EX_GLY_Raer, no gene assigned.
- Glycine [cytosol] <-> Glycine [periplasm]. _GLY_Raer, no gene assigned.
- ILE [extracellular] <-> L-Isoleucine [cytosol]. _EX_ILE_Raer, no gene assigned.
- LEU [extracellular] <-> L-Leucine [cytosol]. _EX_LEU_Raer, no gene assigned.
- LYS [extracellular] <-> L-Lysine [cytosol]. _EX_LYS_Raer, no gene assigned.
- PHE [extracellular] <-> L-Phenylalanine [cytosol]. _EX_PHE_Raer, no gene assigned.
- PRO [extracellular] <-> L-Proline [cytosol]. _EX_PRO_Raer, no gene assigned.
- SER [extracellular] <-> L-Serine [cytosol]. _EX_SER_Raer, no gene assigned.
- THR [extracellular] <-> L-Threonine [cytosol]. _EX_THR_Raer, no gene assigned.
- TRP [extracellular] <-> L-Tryptophan [cytosol]. _EX_TRP_Raer, no gene assigned.
- TYR [extracellular] <-> L-Tyrosine [cytosol]. _EX_TYR_Raer, no gene assigned.
- VAL [extracellular] <-> L-Valine [cytosol]. _EX_VAL_Raer, no gene assigned.
- RIBOSE-5P [extracellular] <-> D-Ribose 5-phosphate [cytosol]. _EX_RIBOSE_5P_Raer, no gene assigned.
- FRUCTOSE-16-DIPHOSPHATE [extracellular] <-> 1,6-di-O-phosphono-beta-D-fructofuranose [cytosol]. _EX_FRUCTOSE_16_DIPHOSPHATE_Raer, no gene assigned.
- FRUCTOSE-6P [extracellular] <-> Beta-D-Fructose 6-phosphate [cytosol]. _EX_FRUCTOSE_6P_Raer, no gene assigned.
- GAP [extracellular] <-> Glyceraldehyde 3-phosphate [cytosol]. _EX_GAP_Raer, no gene assigned.
- CPD-2961 [extracellular] <-> 6-Phospho-D-gluconate [cytosol]. _EX_CPD_2961_Raer, no gene assigned.
- 2-KETO-3-DEOXY-6-P-GLUCONATE [extracellular] <-> 2-Dehydro-3-deoxy-D-gluconate 6-phosphate [cytosol]. _EX_2_KETO_3_DEOXY_6_P_GLUCONATE_Raer, no gene assigned.
- G3P [extracellular] <-> 3-Phospho-D-glycerate [cytosol]. _EX_G3P_Raer, no gene assigned.
- PHOSPHO-ENOL-PYRUVATE [extracellular] <-> Phosphoenolpyruvate [cytosol]. _EX_PHOSPHO_ENOL_PYRUVATE_Raer, no gene assigned.
- ACETYL-COA [extracellular] <-> Acetyl-CoA [cytosol]. _EX_ACETYL_COA_Raer, no gene assigned.
- SUC [extracellular] <-> Succinate [cytosol]. _EX_SUC_Raer, no gene assigned.
- Fumarate [cytosol] + Menaquinol [intramembrane] <-> Menaquinone [intramembrane] + Succinate [cytosol]. _R601_RXN_Raer, encoded by EG10330 or EG10331 or EG10332 or EG10333 or HP0193 or HP0192 or HP0191.
- L-Malate [cytosol] + Menaquinone [intramembrane] -> Menaquinol [intramembrane] + Oxaloacetate [cytosol]. _RXNI_3_Raer, encoded by HP0086.
- Menaquinols [extracellular] <-> Menaquinol [intramembrane]. _EX_Menaquinols_Raer, no gene assigned.
- 3 Menaquinone [intramembrane] + Protoporphyrinogen IX [cytosol] -> Protoporphyrin [cytosol] + 3 Menaquinol [intramembrane]. _RXN0_6259_Raer, encoded by EG11485.
- Succinate [cytosol] + Ubiquinone [intramembrane] -> Ubiquinol [intramembrane] + Fumarate [cytosol]. _SUCCINATE_DEHYDROGENASE_UBIQUINONE_RXN_Raer, encoded by EG10934 or EG10933 or EG10932 or EG10931 or YDR178W or YKL141W or YKL148C or YLL041C or HS04095 or HS01106 or HS07690 or HS07014 or AT5G66760 or AT5G40650 or AT5G09600 or AT4G32210 or AT2G46505 or AT1G47420 or AT1G08480 or AT5G62575 or AT3G47833 or AT2G46390.
- FUM [extracellular] <-> Fumarate [cytosol]. _EX_FUM_Raer, no gene assigned.
- MAL [extracellular] <-> L-Malate [cytosol]. _EX_MAL_Raer, no gene assigned.
- L-Malate [cytosol] + Ubiquinone [intramembrane] -> Ubiquinol [intramembrane] + Oxaloacetate [cytosol]. _MALATE_DEHYDROGENASE_ACCEPTOR_RXN_Raer, encoded by EG12069.
- CIT [extracellular] <-> Citrate [cytosol]. _EX_CIT_Raer, no gene assigned.
- GLYCERATE [extracellular] <-> (R)-Glycerate [cytosol]. _EX_GLYCERATE_Raer, no gene assigned.
- PPI [extracellular] <-> Diphosphate [cytosol]. _EX_PPI_Raer, no gene assigned.
- THIAMINE-PYROPHOSPHATE [extracellular] <-> Thiamine diphosphate [cytosol]. _EX_THIAMINE_PYROPHOSPHATE_Raer, no gene assigned.
- RIBOFLAVIN [extracellular] <-> Riboflavin [cytosol]. _EX_RIBOFLAVIN_Raer, no gene assigned.
- ADENOSYLCOBALAMIN [extracellular] <-> Adenosylcobalamin [cytosol]. _EX_ADENOSYLCOBALAMIN_Raer, no gene assigned.
- Ubiquinols [extracellular] <-> Ubiquinol [intramembrane]. _EX_Ubiquinols_Raer, no gene assigned.
- CO-A [extracellular] <-> CoA [cytosol]. _EX_CO_A_Raer, no gene assigned.
- FMN [extracellular] <-> FMN [cytosol]. _EX_FMN_Raer, no gene assigned.
- 10-FORMYL-THF [extracellular] <-> 10-Formyltetrahydrofolate [cytosol]. _EX_10_FORMYL_THF_Raer, no gene assigned.
- FAD [extracellular] <-> FAD [cytosol]. _EX_FAD_Raer, no gene assigned.
- GLUTATHIONE [extracellular] <-> Reduced glutathione [cytosol]. _EX_GLUTATHIONE_Raer, no gene assigned.
- 2-OCTAPRENYLPHENOL [extracellular] <-> 2-Octaprenylphenol [cytosol]. _EX_2_OCTAPRENYLPHENOL_Raer, no gene assigned.
- METHYLENE-THF [extracellular] <-> 5,10-Methylenetetrahydrofolate [cytosol]. _EX_METHYLENE_THF_Raer, no gene assigned.
- PYRIDOXAL_PHOSPHATE [extracellular] <-> Pyridoxal 5'-phosphate [cytosol]. _EX_PYRIDOXAL_PHOSPHATE_Raer, no gene assigned.
- S-ADENOSYLMETHIONINE [extracellular] <-> (S)-S-adenosyl-L-methionine [cytosol]. _EX_S_ADENOSYLMETHIONINE_Raer, no gene assigned.
- 2-Demethylmenaquinol 8 [cytosol] + (S)-S-adenosyl-L-methionine [cytosol] -> S-Adenosyl-L-homocysteine [cytosol] + PROTON cy [cytosol] + Menaquinol [intramembrane]. _ADOMET_DMK_METHYLTRANSFER_RXN_Raer, encoded by EG11473.
- 2-Octaprenyl-3-methyl-5-hydroxy-6-methoxy-1,4-benzoquinol [cytosol] + (S)-S-adenosyl-L-methionine [cytosol] -> S-Adenosyl-L-homocysteine [cytosol] + Ubiquinol [intramembrane] + PROTON cy [cytosol]. _DHHB_MELTRANSFER_RXN_Raer, no gene assigned.
- THF [extracellular] <-> 5,6,7,8-Tetrahydrofolate [cytosol]. _EX_THF_Raer, no gene assigned.
- PROTOHEME [extracellular] <-> Protoheme [cytosol]. _EX_PROTOHEME_Raer, no gene assigned.
- GDP-MANNOSE [extracellular] <-> GDP-D-mannose [cytosol]. _EX_GDP_MANNOSE_Raer, no gene assigned.
- SUCROSE [extracellular] <-> Sucrose [cytosol]. _EX_SUCROSE_Raer, no gene assigned.
- HYDROGEN-MOLECULE [extracellular] <-> H2 [cytosol]. _EX_HYDROGEN_MOLECULE_Raer, no gene assigned.
- ETOH [extracellular] <-> Ethanol [cytosol]. _EX_ETOH_Raer, no gene assigned.
- PROPIONATE [extracellular] <-> CH3-CH2-COO(-) [cytosol]. _EX_PROPIONATE_Raer, no gene assigned.
- PROPANE-1-2-DIOL [extracellular] <-> (S)-Propane-1,2-diol [cytosol]. _EX_PROPANE_1_2_DIOL_Raer, no gene assigned.
- CPD-10353 [extracellular] <-> R Acetoin [cytosol]. _EX_CPD_10353_Raer, no gene assigned.
- BUTANEDIOL [extracellular] <-> (2R,3R)-butane-2,3-diol [cytosol]. _EX_BUTANEDIOL_Raer, no gene assigned.
- BUTANOL [extracellular] <-> 1-Butanol [cytosol]. _EX_BUTANOL_Raer, no gene assigned.
- ACETONE [extracellular] <-> Acetone [cytosol]. _EX_ACETONE_Raer, no gene assigned.
- FORMATE [extracellular] <-> Formate [cytosol]. _EX_FORMATE_Raer, no gene assigned.
- CARBON-DIOXIDE [extracellular] <-> CO2 [cytosol]. _EX_CARBON_DIOXIDE_Raer, no gene assigned.
- ACET [extracellular] <-> Acetate [cytosol]. _EX_ACET_Raer, no gene assigned.
- BUTYRIC_ACID [extracellular] <-> 1-butanoate [cytosol]. _EX_BUTYRIC_ACID_Raer, no gene assigned.
- CARBON-MONOXIDE [extracellular] <-> Carbon monoxide [cytosol]. _EX_CARBON_MONOXIDE_Raer, no gene assigned.
- PUTRESCINE [extracellular] <-> Putrescine [cytosol]. _EX_PUTRESCINE_Raer, no gene assigned.
- Poly-Hydroxybutyrate [extracellular] <-> PHB [cytosol]. _EX_Poly_Hydroxybutyrate_Raer, no gene assigned.

Genes: EG11528, EG10748, EG10605, G7322, G7668, G-2941, G-2943, G-2945, G-2982, G-2981, G-2984, G-2983, G-2988, G-2987, G-9518, G-9517, G1G01-4212, G1G01-4213, G-9553, G-9552, HP0086, BSU35840, BSU35650, BSU35520, EG11473, G-2923, G-2922, G-2921, G-2924, G-2925, G-2926, G-2932, G-2931, G-2930, G-2929, G-2928, G-2927, EG12069, EG10807, AT5G23300, EG11963, EG11485, G-17991, G-3842, G-3841, G-15259, G-15258, G-2864, EG10330, EG10331, EG10332, EG10333, HP0193, HP0192, HP0191, EG10369, G-252, G-251, G-10240, G-637, G-636, G-635, G-634, GQT-5779, GQT-5777, GQT-5778, GQT-5776, AT3G02090, AT1G51980, AT5G13430, AT3G27240, ATMG00220, G-15262, G3O-31243, HS00029, HS11349, HS09867, HS00277, HS06753, HS10708, HS08128, HS09077, HS15855, HS05111, EG10934, EG10933, EG10932, EG10931, YDR178W, YKL141W, YKL148C, YLL041C, HS04095, HS01106, HS07690, HS07014, AT5G66760, AT5G40650, AT5G09600, AT4G32210, AT2G46505, AT1G47420, AT1G08480, AT5G62575, AT3G47833, AT2G46390, G-80517, G-80518, G-80513, G-80514, G-80515, G-80516, AT4G37830, AT2G47380, AT3G15640, AT1G80230, ATMG00730, ATMG00160, ATMG01360, Q0045, Q0250, Q0275, YGL187C, YNL052W, YHR051W, YMR256C, YLR395C, YDL067C, YLR038C, YGL191W, BSU14920, BSU14910, BSU14900, BSU14890, HS00026, HS00027, HS00028, HS05494, HS11312, HS06090, HS03462, HS05010, HS09158, HS03606, HS05498, HS05077, HS11040, HS08711, G-12464, G-12465, G-12466, AT4G20150, AT2G31490, AT2G27730, AT2G42310, AT3G57785, AT5G63510, AT3G48680, AT1G47260, AT5G66510, AT3G47930, ATMG00516, ATMG01120, ATMG00665, ATMG00513, ATMG00060, ATMG00510, AT1G49140, ATMG00070, AT5G52840, AT3G08610, AT2G47690, AT4G16450, AT2G02050, AT3G12260, AT3G03100, AT2G33220, AT5G67590, AT5G11770, AT1G79010, AT4G02580, AT2G20360, AT5G08530, AT5G37510, SYNPCC7942_1743, SYNPCC7942_1344, SYNPCC7942_1182, SYNPCC7942_1181, SYNPCC7942_1982, SYNPCC7942_2234, SYNPCC7942_0413, SYNPCC7942_1345, SYNPCC7942_1346, SYNPCC7942_1180, SYNPCC7942_1415, SYNPCC7942_1343, SYNPCC7942_1976, SYNPCC7942_1977, SYNPCC7942_2092, SYNPCC7942_2091, SYNPCC7942_2093, SYNPCC7942_2094, HS08459, HS11253, HS09641, HS03332, HS03864, HS07258, HS09799, HS09048, G66-32694, HS08339, HS00422, HS00036, HS00035, HS00034, HS00033, HS00032, HS00031, HS00030, HS00112, HS05364, HS03370, HS16402, HS05385, HS06589, HS04297, HS09632, HS00037, HS05206, G66-33023, HS10204, HS05539, HS04875, HS14193, HS06786, HS07466, HS09335, HS01908, HS09208, HS06175, HS00843, HS04271, HS01679, HS09306, HS03223, HS07729, EG12083, EG12084, EG12086, EG11774, EG12087, EG12089, EG12093, EG11773, EG12092, EG12091, EG12090, EG12088, EG12082, HS10326, EG12183, EG12414, EG12415, EG12416, EG10642, EG12153, BSU35710, BSU35700, G185E-5445, G-44675, BSU38530, G-44692, G-44722, BSU38510

Subsystem: Transport